Path2Models BMID000000142699: One carbon pool by folate
Organism: Helicobacter pylori Shi112
9 reactions and 5 genes.
The model assigns no subsystems; reactions are grouped by the KEGG pathway of their KEGG reaction, so a group may be only a fragment of its pathway. Arrows are two-way because the pipeline did not curate directions.

- H(+) + (6R)-5,10-methylenetetrahydrofolate + dUMP + NADPH <-> dTMP + NADP(+) + (6S)-5,6,7,8-tetrahydrofolate in the intracellular. 5,10-methylenetetrahydrofolate,NADPH:dUMP C-methyltransferase (EC 2.1.1.148), encoded by HPSH112_07735.
- (6R)-5,10-methylenetetrahydrofolate + NADP(+) <-> (6R)-5,10-methenyltetrahydrofolate + NADPH in the intracellular. 5,10-methylenetetrahydrofolate:NADP+ oxidoreductase (EC 1.5.1.5), encoded by HPSH112_04145.
- H2O + (6R)-5,10-methenyltetrahydrofolate <-> H(+) + 10-formyltetrahydrofolate(2-) in the intracellular. 5,10-Methenyltetrahydrofolate 5-hydrolase (decyclizing) (EC 3.5.4.9, 6.3.4.3), encoded by HPSH112_04145.
- H2O + 10-formyltetrahydrofolate(2-) <-> H(+) + formate + (6S)-5,6,7,8-tetrahydrofolate in the intracellular. 10-Formyltetrahydrofolate amidohydrolase (EC 3.5.1.10), encoded by HPSH112_07245.
- (6R)-5,10-methylenetetrahydrofolate + H2O + glycine <-> L-serine + (6S)-5,6,7,8-tetrahydrofolate in the intracellular. 5,10-Methylenetetrahydrofolate:glycine hydroxymethyltransferase (EC 2.1.2.1), encoded by HPSH112_00900.
- (6S)-5,6,7,8-tetrahydrofolate + N-formylmethionyl-tRNA(fMet) <-> 10-formyltetrahydrofolate(2-) + Met-tRNA(Met) in the intracellular. 10-Formyltetrahydrofolate:L-methionyl-tRNA N-formyltransferase (EC 2.1.2.9), encoded by HPSH112_05655.
- D-alanine zwitterion + (6R)-5,10-methylenetetrahydrofolate + H2O <-> 2-methylserine zwitterion + (6S)-5,6,7,8-tetrahydrofolate in the intracellular. 5,10-Methylenetetrahydrofolate:D-alanine 2-hydroxymethyltransferase (EC 2.1.2.7), encoded by HPSH112_00900.
- NH4(+) + dihydrolipoylprotein + (6R)-5,10-methylenetetrahydrofolate <-> (6S)-5,6,7,8-tetrahydrofolate + S(8)-aminomethyldihydrolipoylprotein in the intracellular. S-aminomethyldihydrolipoylprotein:(6S)-tetrahydrofolate aminomethyltransferase (ammonia-forming) (EC 2.1.2.10), encoded by HPSH112_00900.
- (6R)-5,10-methylenetetrahydrofolate + NAD(+) <-> NADH(2-) + (6R)-5,10-methenyltetrahydrofolate in the intracellular. 5,10-methylenetetrahydrofolate:NAD+ oxidoreductase (EC 1.5.1.15, 1.5.1.5), encoded by HPSH112_04145.